Membrane Lipid Metabolism in Scardovia inopinata JCM 12537
Subsystem of EMBL GEMs Scardovia inopinata JCM 12537, a genome-scale metabolic model of Scardovia inopinata JCM 12537. It holds 16 reactions and 2 genes.
The model file names no subsystems; reactions are grouped by the subsystem or pathway that their identifiers have in BiGG, VMH, KEGG or MetaCyc, so a group may be only a fragment of its pathway.

1. Acyl-CoA dehydrogenase (tetradecanoyl-CoA) (ACOAD6f), EC 1.3.99.3
   FAD + Tetradecanoyl-CoA (n-C14:0CoA) <=> FADH2 + Trans-Tetradec-2-enoyl-CoA  (cytosol)

2. 3-hydroxyacyl-CoA dehydratase (3-hydroxytetradecanoyl-CoA) (ECOAH6), EC 4.2.1.74
   (S)-3-Hydroxytetradecanoyl-CoA <=> H2O + Trans-Tetradec-2-enoyl-CoA  (cytosol)

3. 3-hydroxyacyl-CoA dehydrogenase (3-oxooctanoyl-CoA) (HACD3), EC 1.1.1.35
   3-Oxooctanoyl-CoA + H+ + NADH <=> (S)-3-Hydroxyoctanoyl-CoA + NAD+  (cytosol)
   Genes: WP_006293813.1

4. 3-hydroxyacyl-CoA dehydrogenase (3-oxodecanoyl-CoA) (HACD4), EC 1.1.1.35
   3-Oxodecanoyl-CoA + H+ + NADH <=> (S)-3-Hydroxydecanoyl-CoA + NAD+  (cytosol)
   Genes: WP_006293813.1

5. 3-hydroxyacyl-CoA dehydrogenase (3-oxododecanoyl-CoA) (HACD5), EC 1.1.1.35
   3-Oxododecanoyl-CoA + H+ + NADH <=> (S)-3-Hydroxydodecanoyl-CoA + NAD+  (cytosol)
   Genes: WP_006293813.1

6. 3-hydroxyacyl-CoA dehydrogenase (3-oxohexadecanoyl-CoA) (HACD7), EC 1.1.1.35
   3-Oxohexadecanoyl-CoA + H+ + NADH <=> (S)-3-Hydroxyhexadecanoyl-CoA + NAD+  (cytosol)
   Genes: WP_006293813.1

7. 3-hydroxyacyl-CoA dehydrogenase (3-oxooctadecanoyl-CoA), peroxisomal (HACD8), EC 1.1.1.35
   3-Oxooctadecanoyl-CoA + H+ + NADH <=> (S)-3-Hydroxyoctadecanoyl-CoA + NAD+  (cytosol)
   Genes: WP_006293813.1

8. Acetyl-CoA C-acetyltransferase (ACACT1r), EC 2.3.1.9
   2 Acetyl-CoA <=> Acetoacetyl-CoA + CoA  (cytosol)
   Genes: WP_040590485.1

9. 3-hydroxyacyl-CoA dehydrogenase (acetoacetyl-CoA) (HACD1), EC 1.1.1.35
   Acetoacetyl-CoA + H+ + NADH <=> (S)-3-Hydroxybutanoyl-CoA + NAD+  (cytosol)
   Genes: WP_006293813.1

10. 3-ketoacyl-CoA thiolase (KAT1), EC 2.3.1.9
   Acetoacetyl-CoA + CoA => 2 Acetyl-CoA  (cytosol)
   Genes: WP_040590485.1

11. Acetyl-CoA C-acyltransferase (butanoyl-CoA) (r) (ACACT2r), EC 2.3.1.9
   Acetyl-CoA + Butanoyl-CoA <=> 3-Oxohexanoyl-CoA + CoA  (cytosol)
   Genes: WP_040590485.1

12. 3-hydroxyacyl-CoA dehydrogenase (3-oxohexanoyl-CoA) (HACD2), EC 1.1.1.35
   3-Oxohexanoyl-CoA + H+ + NADH <=> (S)-3-Hydroxyhexanoyl-CoA + NAD+  (cytosol)
   Genes: WP_006293813.1

13. Acetyl-CoA C-acyltransferase (dodecanoyl-CoA) (r) (ACACT6r), EC 2.3.1.9
   Acetyl-CoA + Dodecanoyl-CoA (n-C12:0CoA) <=> 3-Oxotetradecanoyl-CoA + CoA  (cytosol)

14. 3-hydroxyacyl-CoA dehydrogenase (3-oxotetradecanoyl-CoA) (HACD6), EC 1.1.1.35
   3-Oxotetradecanoyl-CoA + H+ + NADH <=> (S)-3-Hydroxytetradecanoyl-CoA + NAD+  (cytosol)
   Genes: WP_006293813.1

15. Acetyl-CoA carboxylase (ACCOAC), EC 6.4.1.2
   Acetyl-CoA + ATP + Bicarbonate => ADP + H+ + Malonyl-CoA + Phosphate  (cytosol)

16. Malonyl-CoA-ACP transacylase (MCOATA), EC 2.3.1.86
   Acyl carrier protein + Malonyl-CoA <=> CoA + Malonyl-[acyl-carrier protein]  (cytosol)

Genes: WP_040590485.1, WP_006293813.1